Pathway: Nucleotide metabolism - Metallumcola ferriviriculae
KEGG pathway dbc01232
Organism: Metallumcola ferriviriculae (Prokaryotes > Bacteria > Clostridia > Metallumcola)
The steps and any description are KEGG's general ones. This genome's genes are matched to them by orthology.
Only part of this genome's gene assignments is listed here.
Class: Pathway map

Guanine ribonucleotide biosynthesis, IMP => GDP,GTP (module M00050, complete in this genome):
1) IMP => Xanthosine 5'-phosphate. IMP + NAD+ + H2O <=> Xanthosine 5'-phosphate + NADH + H+ (R01130, EC 1.1.1.205). Catalysed by IMP dehydrogenase: guaB (MFMK1_002182).
2) Xanthosine 5'-phosphate => GMP. ATP + Xanthosine 5'-phosphate + Ammonia <=> AMP + Diphosphate + GMP (R01230, EC 6.3.5.2). Catalysed by GMP synthase (glutamine-hydrolysing): guaA (MFMK1_003360). Alternatively: ATP + Xanthosine 5'-phosphate + L-Glutamine + H2O <=> AMP + Diphosphate + GMP + L-Glutamate (R01231, EC 6.3.5.2). Catalysed by GMP synthase (glutamine-hydrolysing): guaA.
3) GMP <=> GDP. ATP + GMP <=> ADP + GDP (R00332, EC 2.7.4.8). Catalysed by guanylate kinase: gmk (MFMK1_001900).
4) GDP <=> GTP. ATP + GDP <=> ADP + GTP (R00330, EC 2.7.4.6). Catalysed by nucleoside-diphosphate kinase: ndk (MFMK1_000195).

Adenine ribonucleotide biosynthesis, IMP => ADP,ATP (module M00049, complete in this genome):
1) IMP => N6-(1,2-Dicarboxyethyl)-AMP. Reaction R01135.
2) N6-(1,2-Dicarboxyethyl)-AMP => AMP. N6-(1,2-Dicarboxyethyl)-AMP <=> Fumarate + AMP (R01083, EC 4.3.2.2). Catalysed by adenylosuccinate lyase: purB (MFMK1_003341).
3) AMP <=> ADP. Reaction R00127 or R00333.
4) ADP <=> ATP. ATP + NDP <=> ADP + Nucleoside triphosphate (R00331, EC 2.7.4.6). Catalysed by nucleoside-diphosphate kinase: ndk.

Pyrimidine deoxyribonucleotide biosynthesis, UDP => dTTP (module M00938, partly present):
1) UDP <=> dUDP. Reaction R02018.
2) dUDP <=> dUTP. ATP + dUDP <=> ADP + dUTP (R02331, EC 2.7.4.6). Catalysed by nucleoside-diphosphate kinase: ndk.
3) dUTP => dUMP. dUTP + H2O <=> dUMP + Diphosphate (R02100, EC 3.6.1.23). Catalysed by dUTP diphosphatase: dut (MFMK1_002147).
4) dUMP => dTMP. 5,10-Methylenetetrahydrofolate + dUMP + NADPH + H+ <=> Tetrahydrofolate + dTMP + NADP+ (R06613, EC 2.1.1.148). Catalysed by thymidylate synthase (FAD): thyX (MFMK1_000146).
5) dTMP => dTDP. ATP + dTMP <=> ADP + dTDP (R02094, EC 2.7.4.9). Catalysed by dTMP kinase: tmk (MFMK1_000286).
6) dTDP <=> dTTP. ATP + dTDP <=> ADP + dTTP (R02093, EC 2.7.4.6). Catalysed by nucleoside-diphosphate kinase: ndk.

Deoxyribonucleotide biosynthesis, ADP/GDP/CDP/UDP => dATP/dGTP/dCTP/dUTP (module M00053, partly present):
1) ADP => dADP. Reaction R02017.
2) dADP <=> dATP. ATP + dADP <=> ADP + dATP (R01137, EC 2.7.4.6). Catalysed by nucleoside-diphosphate kinase: ndk.
3) New starting compound: GDP => dGDP. Reaction R02019.
4) dGDP <=> dGTP. ATP + dGDP <=> ADP + dGTP (R01857, EC 2.7.4.6). Catalysed by nucleoside-diphosphate kinase: ndk.
5) New starting compound: CDP => dCDP. Reaction R02024.
6) dCDP <=> dCTP. ATP + dCDP <=> ADP + dCTP (R02326, EC 2.7.4.6). Catalysed by nucleoside-diphosphate kinase: ndk.
7) New starting compound: UDP <=> dUDP. Reaction R02018.
8) dUDP <=> dUTP. Reaction R02331 (ndk), as in step 2 of module M00938.

Adenine ribonucleotide degradation, AMP => Urate (module M00958, partly present):
1) AMP => IMP. Reaction R00181.
2) IMP => Inosine. IMP + H2O <=> Inosine + Orthophosphate (R01126, EC 3.1.3.5). Catalysed by 5'/3'-nucleotidase: surE (MFMK1_002275).
3) From the substrate of step 1: AMP => Adenosine. AMP + H2O <=> Adenosine + Orthophosphate (R00183, EC 3.1.3.5). Catalysed by 5'/3'-nucleotidase: surE.
4) Adenosine => Inosine. Adenosine + H2O <=> Inosine + Ammonia (R01560, EC 3.5.4.4). Catalysed by purine-nucleoside/S-methyl-5'-thioadenosine phosphorylase / adenosine deaminase: pgeF (MFMK1_001841).
5) Inosine <=> Hypoxanthine. Inosine + Orthophosphate <=> Hypoxanthine + alpha-D-Ribose 1-phosphate (R01863, EC 2.4.2.1). Catalysed by purine-nucleoside/S-methyl-5'-thioadenosine phosphorylase / adenosine deaminase: pgeF.
6) Hypoxanthine => Xanthine. Reaction R01768 or R01769.
7) Xanthine => Urate. Reaction R02103 or R02107.

Pyrimidine ribonucleotide biosynthesis, UMP => UDP/UTP,CDP/CTP (module M00052, partly present):
1) UMP <=> UDP. ATP + UMP <=> ADP + UDP (R00158, EC 2.7.4.22). Catalysed by uridylate kinase: pyrH (MFMK1_002073).
2) UDP <=> UTP. ATP + UDP <=> ADP + UTP (R00156, EC 2.7.4.6). Catalysed by nucleoside-diphosphate kinase: ndk.
3) UTP => CTP. Reaction R00571 or R00573.
4) CTP <=> CDP. ATP + CDP <=> ADP + CTP (R00570, EC 2.7.4.6). Catalysed by nucleoside-diphosphate kinase: ndk.

Guanine ribonucleotide degradation, GMP => Urate (module M00959, partly present):
1) GMP => Guanosine. GMP + H2O <=> Guanosine + Orthophosphate (R01227, EC 3.1.3.5). Catalysed by 5'/3'-nucleotidase: surE.
2) Guanosine <=> Guanine. Guanosine + Orthophosphate <=> Guanine + alpha-D-Ribose 1-phosphate (R02147, EC 2.4.2.1). Catalysed by purine-nucleoside/S-methyl-5'-thioadenosine phosphorylase / adenosine deaminase: pgeF.
3) Guanine => Xanthine. Reaction R01676.
4) Xanthine => Urate. Reaction R02103 or R02107.

Further reactions:
- Hypoxanthine => IMP. IMP + Diphosphate <=> Hypoxanthine + 5-Phospho-alpha-D-ribose 1-diphosphate (R01132, EC 2.4.2.8). Catalysed by hypoxanthine phosphoribosyltransferase: hpt (MFMK1_003361).
- dGMP => Deoxyguanosine. dGMP + H2O <=> Deoxyguanosine + Orthophosphate (R01968, EC 3.1.3.5). Catalysed by 5'/3'-nucleotidase: surE.
- Guanine => GMP. GMP + Diphosphate <=> Guanine + 5-Phospho-alpha-D-ribose 1-diphosphate (R01229, EC 2.4.2.8). Catalysed by hypoxanthine phosphoribosyltransferase: hpt.
- dGMP <=> dGDP. ATP + dGMP <=> ADP + dGDP (R02090, EC 2.7.4.8). Catalysed by guanylate kinase: gmk.
- Uracil => UMP. UMP + Diphosphate <=> Uracil + 5-Phospho-alpha-D-ribose 1-diphosphate (R00966, EC 2.4.2.9). Catalysed by uracil phosphoribosyltransferase: upp (MFMK1_000614); pyrimidine operon attenuation protein / uracil phosphoribosyltransferase: pyrR (MFMK1_001881).
- UMP => Uridine. UMP + H2O <=> Uridine + Orthophosphate (R00963, EC 3.1.3.5). Catalysed by 5'/3'-nucleotidase: surE.
- CMP => Cytidine. CMP + H2O <=> Cytidine + Orthophosphate (R00511, EC 3.1.3.5). Catalysed by 5'/3'-nucleotidase: surE.
- CMP <=> CDP. ATP + CMP <=> ADP + CDP (R00512, EC 2.7.4.25). Catalysed by CMP/dCMP kinase: cmk (MFMK1_002813).
- Cytidine => Uridine. Cytidine + H2O <=> Uridine + Ammonia (R01878, EC 3.5.4.5). Catalysed by cytidine deaminase: MFMK1_001089.
- dUMP => dUDP. ATP + dUMP <=> ADP + dUDP (R02098, EC 2.7.4.9). Catalysed by dTMP kinase: tmk.
- dUMP => Deoxyuridine. dUMP + H2O <=> Deoxyuridine + Orthophosphate (R02102, EC 3.1.3.5). Catalysed by 5'/3'-nucleotidase: surE.
- dCMP => Deoxycytidine. dCMP + H2O <=> Deoxycytidine + Orthophosphate (R01664, EC 3.1.3.5). Catalysed by 5'/3'-nucleotidase: surE.
- dCMP <=> dCDP. ATP + dCMP <=> ADP + dCDP (R01665, EC 2.7.4.25). Catalysed by CMP/dCMP kinase: cmk.
- Deoxycytidine => Deoxyuridine. Deoxycytidine + H2O <=> Deoxyuridine + Ammonia (R02485, EC 3.5.4.5). Catalysed by cytidine deaminase: MFMK1_001089.
- dTMP => Thymidine. dTMP + H2O <=> Thymidine + Orthophosphate (R01569, EC 3.1.3.5). Catalysed by 5'/3'-nucleotidase: surE.
- Adenosine <=> Adenine. Adenosine + Orthophosphate <=> Adenine + alpha-D-Ribose 1-phosphate (R01561, EC 2.4.2.1). Catalysed by purine-nucleoside/S-methyl-5'-thioadenosine phosphorylase / adenosine deaminase: pgeF.
- Xanthine => Xanthosine 5'-phosphate. Xanthosine 5'-phosphate + Diphosphate <=> Xanthine + 5-Phospho-alpha-D-ribose 1-diphosphate (R02142, EC 2.4.2.8). Catalysed by hypoxanthine phosphoribosyltransferase: hpt.
- Xanthosine 5'-phosphate => Xanthosine. Xanthosine 5'-phosphate + H2O <=> Xanthosine + Orthophosphate (R02719, EC 3.1.3.5). Catalysed by 5'/3'-nucleotidase: surE.
- ATP => dATP. ATP + Formate <=> dATP + CO2 + H2O (R11634, EC 1.1.98.6). Catalysed by ribonucleoside-triphosphate reductase (formate): nrdD (MFMK1_001836).
- GTP => dGTP. GTP + Formate <=> dGTP + CO2 + H2O (R11633, EC 1.1.98.6). Catalysed by ribonucleoside-triphosphate reductase (formate): nrdD.
- UTP => dUTP. UTP + Formate <=> dUTP + CO2 + H2O (R11635, EC 1.1.98.6). Catalysed by ribonucleoside-triphosphate reductase (formate): nrdD.
- CTP => dCTP. CTP + Formate <=> dCTP + CO2 + H2O (R11636, EC 1.1.98.6). Catalysed by ribonucleoside-triphosphate reductase (formate): nrdD.
- dIDP <=> dITP. ATP + dIDP <=> ADP + dITP (R03530, EC 2.7.4.6). Catalysed by nucleoside-diphosphate kinase: ndk.
- 2'-Deoxyinosine 5'-phosphate => Deoxyinosine. 2'-Deoxyinosine 5'-phosphate + H2O <=> Deoxyinosine + Orthophosphate (R12958, EC 3.1.3.5). Catalysed by 5'/3'-nucleotidase: surE.
- IDP <=> ITP. ATP + IDP <=> ADP + ITP (R00722, EC 2.7.4.6). Catalysed by nucleoside-diphosphate kinase: ndk.
- dAMP => Deoxyadenosine. dAMP + H2O <=> Deoxyadenosine + Orthophosphate (R02088, EC 3.1.3.5). Catalysed by 5'/3'-nucleotidase: surE.

Modules complete in this genome:
- Adenine ribonucleotide biosynthesis, IMP => ADP,ATP (M00049)
- Guanine ribonucleotide biosynthesis, IMP => GDP,GTP (M00050)
